One subsystem of SRR9220769.asm1 (Gibbons-Lab/2021_microbiome_course_data), a genome-scale metabolic model of an organism or community that the file does not name: 12 reactions and 9 genes.
The model file names no subsystems; reactions are grouped by the subsystem or pathway that their identifiers have in BiGG, VMH, KEGG or MetaCyc, so a group may be only a fragment of its pathway.

- N-Acetyl-D-mannosamine + H2O + Phosphoenolpyruvate <-> N-Acetylneuraminate + Phosphate in the cytosol. N-Acetylneuraminate pyruvate-lyase (EC 2.5.1.56), no gene assigned. Rhea 19273, 19274; KEGG R01804; MetaNetX MNXR95297.
- H2O + Two linked disacharide pentapeptide and tripeptide murein units (uncrosslinked, middle of chain) -> D-Alanine + Two linked disacharide tetrapeptide and tripeptide murein units (uncrosslinked, middle of chain) in the periplasm. Murein D,D-carboxypeptidase (murein5p3p) (periplasm) (EC 3.4.16.4), encoded by k141_0_152 or k141_44_15. MetaNetX MNXR143209.
- 2 Undecaprenyl-diphospho-N-acetylmuramoyl-(N-acetylglucosamine)-L-ala-D-glu-meso-2,6-diaminopimeloyl-D-ala-D-ala [cytosol] -> 2 H+ [cytosol] + Two linked disacharide pentapeptide murein units (uncrosslinked, middle of chain) [periplasm] + 2 Undecaprenyl diphosphate [cytosol]. Murein polymerizing transglycosylase, encoded by k141_12_54 or k141_17_3 or k141_20_12 or k141_7_61 or (k141_0_195 and k141_20_12) or (k141_12_54 and k141_20_12) or (k141_17_3 and k141_20_12). MetaNetX MNXR143249.
- Two linked disacharide pentapeptide murein units (uncrosslinked, middle of chain) -> D-Alanine + Two disacharide linked murein units, pentapeptide crosslinked tetrapeptide (A2pm->D-ala) (middle of chain) in the periplasm. Murein crosslinking transpeptidase 1A:(A2pm->D-ala) (periplasm), encoded by k141_0_195 or k141_12_204 or k141_12_54 or k141_17_3 or k141_44_74 or (k141_12_204 and k141_12_54 and k141_44_74) or (k141_12_204 and k141_17_3 and k141_44_74). MetaNetX MNXR101426.
- H2O + Two disacharide linked murein units, pentapeptide crosslinked tetrapeptide (A2pm->D-ala) (middle of chain) -> D-Alanine + Two disacharide linked murein units, tetrapeptide corsslinked tetrapeptide (A2pm->D-ala) (middle of chain) in the periplasm. Murein D,D-carboxypeptidase (murein5px4p) (periplasm) (EC 3.4.16.4), encoded by k141_0_152 or k141_44_15. MetaNetX MNXR143206.
- Two linked disacharide pentapeptide murein units (uncrosslinked, middle of chain) -> D-Alanyl-D-alanine + Two disacharide linked murein units, pentapeptide corsslinked tripeptide (A2pm->A2pm) (middle of chain) in the periplasm. Murein crosslinking transpeptidase 1B:(A2pm->A2pm) (periplasm), encoded by k141_0_195 or k141_12_204 or k141_12_54 or k141_17_3. MetaNetX MNXR143204.
- H2O + Two disacharide linked murein units, pentapeptide corsslinked tripeptide (A2pm->A2pm) (middle of chain) -> D-Alanyl-D-alanine + Two disacharide linked murein units, tripeptide crosslinked tripeptide (A2pm->A2pm) (middle of chain) in the periplasm. Murein L,D-carboxypeptidase (murein5px3p) (periplasm) (EC 3.4.17.13), no gene assigned. MetaNetX MNXR143241.
- H2O + Two linked disacharide pentapeptide murein units (uncrosslinked, middle of chain) -> D-Alanine + Two linked disacharide pentapeptide and tetrapeptide murein units (uncrosslinked, middle of chain) in the periplasm. Murein D,D-carboxypeptidase (murein5p5p) (periplasm) (EC 3.4.16.4), encoded by k141_0_152 or k141_44_15. MetaNetX MNXR101431.
- H2O + Two linked disacharide pentapeptide and tetrapeptide murein units (uncrosslinked, middle of chain) -> D-Alanine + Two linked disacharide tetrapeptide murein units (uncrosslinked, middle of chain) in the periplasm. Murein D,D-carboxypeptidase (murein5p4p) (periplasm) (EC 3.4.16.4), encoded by k141_0_152 or k141_44_15. MetaNetX MNXR143208.
- Two linked disacharide pentapeptide murein units (uncrosslinked, middle of chain) [periplasm] + Undecaprenyl-diphospho-N-acetylmuramoyl-(N-acetylglucosamine)-L-ala-D-glu-meso-2,6-diaminopimeloyl-D-ala-D-ala [cytosol] -> H+ [cytosol] + Three linked disacharide pentapeptide murein units (uncrosslinked, middle of chain) [periplasm] + Undecaprenyl diphosphate [cytosol]. Murein polymerizing transglycosylase 2 (three linked units), encoded by k141_12_54 or k141_17_3 or k141_20_12 or (k141_0_195 and k141_20_12) or (k141_12_54 and k141_20_12) or (k141_17_3 and k141_20_12). MetaNetX MNXR143250.
- Three linked disacharide pentapeptide murein units (uncrosslinked, middle of chain) -> 2 D-Alanine + Three disacharide linked murein units (pentapeptide crosslinked tetrapeptide (A2pm->D-ala) tetrapeptide corsslinked tetrapeptide (A2pm->D-ala)) (middle of chain) in the periplasm. Murein crosslinking transpeptidase 1A:(A2pm->D-ala) (periplasm), encoded by k141_0_195 or k141_12_204 or k141_12_54 or k141_17_3 or k141_44_74 or (k141_12_204 and k141_12_54 and k141_44_74) or (k141_12_204 and k141_17_3 and k141_44_74). MetaNetX MNXR143205.
- H2O + Three disacharide linked murein units (pentapeptide crosslinked tetrapeptide (A2pm->D-ala) tetrapeptide corsslinked tetrapeptide (A2pm->D-ala)) (middle of chain) -> D-Alanine + Three disacharide linked murein units (tetrapeptide crosslinked tetrapeptide (A2pm->D-ala) & tetrapeptide corsslinked tetrapeptide (A2pm->D-ala)) (middle of chain) in the periplasm. Murein D,D-carboxypeptidase (murein5px4px4p) (periplasm) (EC 3.4.16.4), encoded by k141_0_152 or k141_44_15. MetaNetX MNXR143207.

Genes: k141_0_195, k141_12_204, k141_12_54, k141_17_3, k141_44_74, k141_0_152, k141_44_15, k141_20_12, k141_7_61

Subsystem: Murein Biosynthesis